One subsystem of AGORA 1.03 Clostridium symbiosum WAL-14673, a genome-scale metabolic model of Clostridium symbiosum WAL-14673: 64 reactions and 40 genes.

1. Adenylate Kinase, EC 2.7.4.3
   AMP + ATP ⇌ 2 ADP  (cytosol)
   Genes: 742741.3.peg.250

2. Adentylate Kinase (GTP), EC 2.7.4.10, 2.7.4.4
   AMP + GTP ⇌ ADP + GDP  (cytosol)
   Genes: 742741.3.peg.250

3. Adenylate Cyclase, EC 4.6.1.1
   ATP → 3,5-cyclic AMP(1-) + Diphosphate  (cytosol)
   Genes: 742741.3.peg.1545 or 742741.3.peg.2604

4. ADPribose Diphosphatase, EC 3.6.1.13
   ADPribose + H2O → AMP + 2 H+ + alpha-D-Ribose 5-phosphate  (cytosol)
   Genes: 742741.3.peg.1824

5. Adenylosuccinate Synthase, EC 6.3.4.4
   L-aspartate(1-) + GTP + IMP → N6-(1,2-Dicarboxyethyl)-AMP + GDP + 2 H+ + phosphate  (cytosol)
   Genes: 742741.3.peg.4063

6. 3, 5-Bisphosphate Nucleotidase, EC 3.1.3.7, 3.1.3.97
   H2O + adenosine 3,5-bismonophosphate(4-) → AMP + phosphate  (cytosol)

7. ATPcytidine 5-Phosphotransferase, EC 2.7.1.213, 2.7.1.48
   ATP + Cytidine → ADP + CMP + H+  (cytosol)
   Genes: 742741.3.peg.1872

8. cytidine kinase (GTP), EC 2.7.1.213, 2.7.1.48
   Cytidine + GTP → CMP + GDP + H+  (cytosol)
   Genes: 742741.3.peg.1872

9. Cytidylate Kinase (CMP), EC 2.7.4.14, 2.7.4.25
   ATP + CMP ⇌ ADP + CDP  (cytosol)
   Genes: 742741.3.peg.1019 or (742741.3.peg.1455 and 742741.3.peg.4564) or 742741.3.peg.2740 or 742741.3.peg.2871 or 742741.3.peg.3953 or 742741.3.peg.4028

10. adenylate kinase (CTP)
   AMP + CTP ⇌ ADP + CDP  (cytosol)
   Genes: 742741.3.peg.250

11. Nucleoside-Diphosphate Kinase (ATP:CDP), EC 2.7.4.6
   ATP + CDP ⇌ ADP + CTP  (cytosol)

12. dCTP deaminase, EC 3.5.4.13
   CTP + H2O + H+ → Ammonium + UTP  (cytosol)
   Genes: 742741.3.peg.1004

13. CTP Synthase (NH3), EC 6.3.4.2
   ATP + Ammonium + UTP → ADP + CTP + 2 H+ + phosphate  (cytosol)
   Genes: 742741.3.peg.680

14. ribonucleoside-triphosphate reductase (CTP), EC 1.17.4.2
   CTP + Reduced thioredoxin → dCTP + H2O + Oxidized thioredoxin  (cytosol)
   Genes: 742741.3.peg.1263 or 742741.3.peg.1272 or 742741.3.peg.1389

15. adenylate kinase (dCTP)
   AMP + dCTP ⇌ ADP + dCDP  (cytosol)
   Genes: 742741.3.peg.250

16. Cytidylate Kinase (dCMP), EC 2.7.4.13, 2.7.4.14, 2.7.4.25
   ATP + dCMP ⇌ ADP + dCDP  (cytosol)
   Genes: 742741.3.peg.1019 or (742741.3.peg.1455 and 742741.3.peg.4564) or 742741.3.peg.2740 or 742741.3.peg.2871 or 742741.3.peg.3953 or 742741.3.peg.4028

17. Nucleoside-Diphosphate Kinase (ATP:dCDP), EC 2.7.4.6
   ATP + dCDP ⇌ ADP + dCTP  (cytosol)

18. dCTP deaminase, EC 3.5.4.13
   dCTP + H2O + H+ → dUTP + Ammonium  (cytosol)
   Genes: 742741.3.peg.1004

19. adenylate kinase (dUTP)
   AMP + dUTP ⇌ ADP + dUDP  (cytosol)
   Genes: 742741.3.peg.250

20. Nucleoside-Diphosphate Kinase (ATP:dUDP), EC 2.7.4.6
   ATP + dUDP ⇌ ADP + dUTP  (cytosol)

21. ATP:dUMP Phosphotransferase
   ATP + dUMP ⇌ ADP + dUDP  (cytosol)
   Genes: 742741.3.peg.1175

22. UTPcytidine 5-phosphotransferase
   Cytidine + UTP → CMP + H+ + UDP  (cytosol)
   Genes: 742741.3.peg.1872

23. Nucleoside-Diphosphate Kinase (ATP:UDP), EC 2.7.4.6
   ATP + UDP ⇌ ADP + UTP  (cytosol)

24. ribonucleoside-triphosphate reductase (UTP), EC 1.17.4.2
   Reduced thioredoxin + UTP → dUTP + H2O + Oxidized thioredoxin  (cytosol)
   Genes: 742741.3.peg.1263 or 742741.3.peg.1272 or 742741.3.peg.1389

25. Uridine triphosphate:AMP phosphotransferase
   AMP + UTP ⇌ ADP + UDP  (cytosol)
   Genes: 742741.3.peg.250

26. Ribonucleoside-Diphosphate Reductase (CDP), EC 1.17.4.1
   CDP + Reduced thioredoxin → dCDP + H2O + Oxidized thioredoxin  (cytosol)
   Genes: 742741.3.peg.1085 and 742741.3.peg.1086

27. Deoxyguanylate Kinase (dGMP:ATP), EC 2.7.4.12, 2.7.4.13, 2.7.4.8
   ATP + dGMP ⇌ ADP + dGDP  (cytosol)
   Genes: 742741.3.peg.1100 or 742741.3.peg.3832

28. adenylate kinase (dGTP)
   AMP + dGTP ⇌ ADP + dGDP  (cytosol)
   Genes: 742741.3.peg.250

29. Nucleoside-Diphosphate Kinase (ATP:dGDP), EC 2.7.4.6
   ATP + dGDP ⇌ ADP + dGTP  (cytosol)

30. Nucleoside triphosphate tripolyhydrolase, EC 3.1.5.1
   dGTP + H2O → Deoxyguanosine + triphosphate(5-)  (cytosol)
   Genes: 742741.3.peg.1877

31. adenylate kinase (Inorganic triphosphate), EC 2.7.4.3
   AMP + triphosphate(5-) ⇌ ADP + Diphosphate  (cytosol)
   Genes: 742741.3.peg.250

32. Deoxyuridine Phosphorylase, EC 2.4.2.1, 2.4.2.2, 2.4.2.3
   Deoxyuridine + phosphate ⇌ 2-Deoxy-D-ribose 1-phosphate + uracil  (cytosol)
   Genes: 742741.3.peg.1329 or 742741.3.peg.4217

33. IMP Dehydrogenase, EC 1.1.1.205
   H2O + IMP + NAD+ → H+ + NADH + Xanthosine 5-phosphate  (cytosol)
   Genes: 742741.3.peg.1839 or 742741.3.peg.2966 or 742741.3.peg.4111

34. GMP Synthase, EC 6.3.5.2
   ATP + L-glutamine + H2O + Xanthosine 5-phosphate → AMP + L-glutamate(1-) + GMP + 2 H+ + Diphosphate  (cytosol)
   Genes: 742741.3.peg.2435 or 742741.3.peg.2460 or 742741.3.peg.4154

35. Guanylate Kinase (GMP:ATP), EC 2.7.4.8
   ATP + GMP ⇌ ADP + GDP  (cytosol)
   Genes: 742741.3.peg.1100 or 742741.3.peg.3832

36. guanylate kinase (GMPdATP), EC 2.7.4.8
   dATP + GMP ⇌ dADP + GDP  (cytosol)
   Genes: 742741.3.peg.1100 or 742741.3.peg.3832

37. adenylate kinase (dATP)
   AMP + dATP ⇌ ADP + dADP  (cytosol)
   Genes: 742741.3.peg.250

38. Nucleoside-Diphosphate Kinase (ATP:dADP), EC 2.7.4.6
   ATP + dADP ⇌ ADP + dATP  (cytosol)

39. ATP:AMP Phosphotransferase Ec:2.7.4.11
   ATP + dAMP(2-) ⇌ ADP + dADP  (cytosol)
   Genes: 742741.3.peg.250

40. 5-Nucleotidase (GMP), EC 3.1.3.5
   GMP + H2O → Guanosine + phosphate  (cytosol)
   Genes: 742741.3.peg.2644

41. Guanosine ribohydrolase, EC 3.2.2.1, 3.2.2.8
   Guanosine + H2O → Guanine + D-ribose  (cytosol)
   Genes: 742741.3.peg.2291 or 742741.3.peg.2591

42. 5-Nucleotidase (XMP), EC 3.1.3.5
   H2O + Xanthosine 5-phosphate → phosphate + xanthosine  (cytosol)
   Genes: 742741.3.peg.2644

43. Purine-Nucleoside Phosphorylase (Xanthosine), EC 2.4.2.-, 2.4.2.1
   phosphate + xanthosine ⇌ alpha-D-Ribose 1-phosphate + Xanthine  (cytosol)
   Genes: 742741.3.peg.4217

44. Purine-Nucleoside Phosphorylase (Adenosine), EC 2.4.2.1
   Adenosine + phosphate ⇌ Adenine + alpha-D-Ribose 1-phosphate  (cytosol)
   Genes: 742741.3.peg.4217

45. adenine deaminase, EC 3.5.4.2
   Adenine + H2O + H+ → Hypoxanthine + Ammonium  (cytosol)
   Genes: 742741.3.peg.4224

46. hypoxanthine dehydrogenase, EC 1.17.1.4
   H2O + Hypoxanthine + NAD+ → H+ + NADH + Xanthine  (cytosol)
   Genes: 742741.3.peg.1885 and 742741.3.peg.1886 and 742741.3.peg.1887

47. Xanthosine hydrolase, EC 3.2.2.1
   H2O + xanthosine → D-ribose + Xanthine  (cytosol)
   Genes: 742741.3.peg.2291 or 742741.3.peg.2591

48. Inosine hydrolase, EC 3.2.2.1, 3.2.2.2, 3.2.2.8
   H2O + Inosine → Hypoxanthine + D-ribose  (cytosol)
   Genes: 742741.3.peg.2291 or 742741.3.peg.2591

49. Nucleoside-Diphosphate Kinase (ATP:GDP), EC 2.7.4.6
   ATP + GDP ⇌ ADP + GTP  (cytosol)

50. 5-Nucleotidase (dAMP), EC 3.1.3.5, 3.1.3.89
   dAMP(2-) + H2O → 2-deoxyadenosine + phosphate  (cytosol)
   Genes: 742741.3.peg.2644

51. 5-Nucleotidase (AMP), EC 3.1.3.5
   AMP + H2O → Adenosine + phosphate  (cytosol)
   Genes: 742741.3.peg.2644

52. 5-Nucleotidase (dGMP), EC 3.1.3.5, 3.1.3.89
   dGMP + H2O → Deoxyguanosine + phosphate  (cytosol)
   Genes: 742741.3.peg.2644

53. Ribonucleoside-Diphosphate Reductase (ADP), EC 1.17.4.1
   ADP + Reduced thioredoxin → dADP + H2O + Oxidized thioredoxin  (cytosol)
   Genes: 742741.3.peg.1085 and 742741.3.peg.1086

54. Ribonucleoside-Diphosphate Reductase (GDP), EC 1.17.4.1
   GDP + Reduced thioredoxin → dGDP + H2O + Oxidized thioredoxin  (cytosol)
   Genes: 742741.3.peg.1085 and 742741.3.peg.1086

55. Ribonucleoside-Diphosphate Reductase (UDP), EC 1.17.4.1
   Reduced thioredoxin + UDP → dUDP + H2O + Oxidized thioredoxin  (cytosol)
   Genes: 742741.3.peg.1085 and 742741.3.peg.1086

56. ribonucleoside-triphosphate reductase (ATP), EC 1.17.4.2
   ATP + Reduced thioredoxin → dATP + H2O + Oxidized thioredoxin  (cytosol)
   Genes: 742741.3.peg.1263 or 742741.3.peg.1272 or 742741.3.peg.1389

57. ribonucleoside-triphosphate reductase (GTP), EC 1.17.4.2
   GTP + Reduced thioredoxin → dGTP + H2O + Oxidized thioredoxin  (cytosol)
   Genes: 742741.3.peg.1263 or 742741.3.peg.1272 or 742741.3.peg.1389

58. UMP Kinase, EC 2.7.4.14, 2.7.4.22, 2.7.4.4
   ATP + UMP ⇌ ADP + UDP  (cytosol)
   Genes: 742741.3.peg.1175

59. adenylate kinase (dTTP)
   AMP + dTTP ⇌ ADP + dTDP  (cytosol)
   Genes: 742741.3.peg.250

60. Nucleoside-Diphosphate Kinase (ATP:dTDP), EC 2.7.4.6
   ATP + dTDP ⇌ ADP + dTTP  (cytosol)

61. Nucleoside triphosphate pyrophosphorylase (dttp), EC 3.6.1.19, 3.6.1.9
   dTTP + H2O → dTMP + H+ + Diphosphate  (cytosol)

62. DTMP Kinase, EC 2.7.4.12, 2.7.4.13, 2.7.4.9
   ATP + dTMP → ADP + dTDP  (cytosol)
   Genes: 742741.3.peg.2253

63. ITPcytidine 5-phosphotransferase
   Cytidine + ITP(3-) → CMP + H+ + IDP(3-)  (cytosol)
   Genes: 742741.3.peg.1019 or (742741.3.peg.1455 and 742741.3.peg.4564) or 742741.3.peg.2740 or 742741.3.peg.2871 or 742741.3.peg.3953 or 742741.3.peg.4028

64. Nucleoside-Diphosphate Kinase (ATP:IDP), EC 2.7.4.6
   ATP + IDP(3-) ⇌ ADP + ITP(3-)  (cytosol)

Subsystem: Nucleotide interconversion